De Novo Triacylglycerol Biosynthesis TG(18:3(6Z,9Z,12Z)/16:0/18:3(9Z,12Z,15Z)) (SMP0173144)

Organism: Rattus norvegicus
Category: Metabolite Pathway / Metabolic
Propagated by homology from SMP0024451

Summary:
A triglyceride (TG, triacylglycerol, TAG, or triacylglyceride) is an ester derived from glycerol and three fatty acids. Triglycerides are the main constituents of body fat in humans and other animals, as well as vegetable fat. They are also present in the blood to enable the bidirectional transference of adipose fat and blood glucose from the liver, and are a major component of human skin oils. (Wikipedia) De novo biosynthesis of triglycerides is also known as the phosphatidic acid pathway, and it is mainly associated with the liver and adipose tissue. All membrane-localized enzymes are coloured dark green in the image. First, dihydroxyacetone phosphate (or glycerone phosphate) from glycolysis is used by the cytosolic enzyme glycerol-3-phosphate dehydrogenase [NAD(+)] to synthesize sn-glycerol 3-phosphate. Second, the mitochondrial outer membrane enzyme glycerol-3-phosphate acyltransferase esterifies an acyl-group to the sn-1 position of sn-glycerol 3-phosphate to form 1-acyl-sn-glycerol 3-phosphate (lysophosphatidic acid or LPA). The next three steps are localized to the endoplasmic reticulum membrane. The enzyme 1-acyl-sn-glycerol-3-phosphate acyltransferase converts LPA into phosphatidic acid (1,2-diacyl-sn-glycerol 3-phosphate) by esterifying an acyl-group to the sn-2 position of the glycerol backbone. Next, magnesium-dependent phosphatidate phosphatase catalyzes the conversion of phosphatidic acid into diacylglycerol. Last, the enzyme diacylglycerol O-acyltransferase synthesizes triacylglycerol from diacylglycerol and a fatty acyl-CoA.

Proteins:
Glycerol-3-phosphate dehydrogenase [NAD(+)], cytoplasmic (Gpd1, Q5I0F4)

Metabolites:
Coenzyme A; DG(18:3(6Z,9Z,12Z)/16:0/0:0); Dihydroxyacetone phosphate; Glycerol 3-phosphate; Hydrogen Ion; LysoPA(18:3(6Z,9Z,12Z)/0:0); NAD; NADH; PA(18:3(6Z,9Z,12Z)/16:0); Phosphate; TG(18:3(6Z,9Z,12Z)/16:0/18:3(9Z,12Z,15Z)); Water; α-Linolenoyl-CoA; γ-Linolenoyl-CoA

Reactions among these elements:
1. PA(18:3(6Z,9Z,12Z)/16:0) + Water => DG(18:3(6Z,9Z,12Z)/16:0/0:0) + Phosphate; enzyme: Phosphatidate phosphatase
2. DG(18:3(6Z,9Z,12Z)/16:0/0:0) + α-Linolenoyl-CoA => TG(18:3(6Z,9Z,12Z)/16:0/18:3(9Z,12Z,15Z)) + Coenzyme A; enzyme: Diacylglycerol O-acyltransferase
3. Dihydroxyacetone phosphate + NADH => Glycerol 3-phosphate + NAD; enzyme: Glycerol-3-phosphate dehydrogenase [NAD(+)], cytoplasmic
4. γ-Linolenoyl-CoA + Glycerol 3-phosphate => Coenzyme A + LysoPA(18:3(6Z,9Z,12Z)/0:0); enzyme: Glycerol-3-phosphate acyltransferase (Gpat2)

References:
PMID 15057822, PMID 22673903